One subsystem of IAI1 (AuReMe/MeneVal), a genome-scale metabolic model of an organism or community that the file does not name: 4 reactions and 2 genes.

1. 5'-methylthioadenosine/S-adenosylhomocysteine nucleosidase
   S-adenosyl-L-homocysteine + H2O → S-ribosyl-L-homocysteine + adenine  (cytosol)
   Genes: ECIAI1_0158

2. S-ribosylhomocysteinase
   S-ribosyl-L-homocysteine → L-homocysteine + autoinducer 2  (cytosol)
   Genes: ECIAI1_2782

3. RXN-10015
   autoinducer 2 → (2R,4S)-2-methyl-2,4-dihydroxydihydrofuran-3-one  (cytosol)

4. RXN-10017
   (2R,4S)-2-methyl-2,4-dihydroxydihydrofuran-3-one + H2O → (2R,4S)-2-methyl-2,3,3,4-tetrahydroxytetrahydrofuran  (cytosol)

Subsystem: autoinducer AI-2 biosynthesis I